One subsystem of AGORA2 Helicobacter pylori HP260Bi, a genome-scale metabolic model of Helicobacter pylori HP260Bi, version 2.01: 5 reactions and 8 genes.
Reactions are grouped by the subsystem they have in other AGORA2 strains.

reaction | equation | compartment | EC | gene rule | PMID
Arginase | L-arginine + H2O -> Ornithine + Urea | cytoplasm | 3.5.3.1 | HMPREF1452_RS09715 or WP_025448142.1 | -
Glycine Amidinotransferase, Cytosolic | L-arginine + Glycine <-> guanidinoacetic acid + Ornithine | cytoplasm | 2.1.4.1 | WP_025448082.1 or HMPREF1452_RS05970 | -
Ornithine Decarboxylase | H+ + Ornithine -> CO2 + Putrescine | cytoplasm | 4.1.1.17 | WP_001937048.1 or HMPREF1452_RS07925 | -
Spermidine Synthase | S-Adenosylmethioninamine + Putrescine -> 5-Methylthioadenosine + H+ + Spermidine | cytoplasm | 2.5.1.16 | HMPREF1452_RS02710 or WP_000265081.1 | -
L-Glutamate 5-Semialdehyde Dehydratase (Spontaneous) | L-Glutamate 5-semialdehyde -> 1-Pyrroline-5-carboxylate + H2O + H+ | cytoplasm | - | - | -

Subsystem: Urea cycle